Path2Models BMID000000140982: Valine, leucine and isoleucine degradation
Organism: Mycoplasma mycoides subsp. mycoides SC (strain PG1)
4 reactions and 5 genes.
The model assigns no subsystems; reactions are grouped by the KEGG pathway of their KEGG reaction, so a group may be only a fragment of its pathway. Arrows are two-way because the pipeline did not curate directions.

1. R07603 (MNXR60447_i), EC 1.2.4.4
   2 H(+) + (S)-3-methyl-2-oxovalerate + Thiamine diphosphate <-> CO(2) + 2-Methyl-1-hydroxybutyl-TPP  (intracellular)
   Genes: MSC_0268 or MSC_0544
   KEGG R07603

2. R07604 (MNXR60448_i), EC 1.2.4.4
   H(+) + [Dihydrolipoyllysine-residue (2-methylpropanoyl)transferase] S-(2-methylbutanoyl)dihydrolipoyllysine + Thiamine diphosphate <-> 2-Methyl-1-hydroxybutyl-TPP + Enzyme N6-(lipoyl)lysine  (intracellular)
   Genes: MSC_0268 or MSC_0544
   KEGG R07604

3. enzyme N6-(dihydrolipoyl)lysine:NAD+ oxidoreductase (MNXR60456_i), EC 1.8.1.4
   H(+) + NADH(2-) + Enzyme N6-(lipoyl)lysine <-> dihydrolipoylprotein + NAD(+)  (intracellular)
   Genes: MSC_0268 or MSC_0544 or MSC_0265 or MSC_0266 or MSC_0267
   KEGG R07618

4. (S)-2-methylbutanoyl-CoA:enzyme N6-(dihydrolipoyl)lysine S-(2-methylbutanoyl)transferase (MNXR59455_i), EC 2.3.1.168
   dihydrolipoylprotein + 2-methylbutanoyl-CoA <-> CoA + [Dihydrolipoyllysine-residue (2-methylpropanoyl)transferase] S-(2-methylbutanoyl)dihydrolipoyllysine  (intracellular)
   Genes: MSC_0268 or MSC_0544
   KEGG R03174

Genes: MSC_0268, MSC_0544, MSC_0265, MSC_0266, MSC_0267